Organism: Mus musculus
Category: Metabolite Pathway / Metabolic
Propagated by homology from SMP0016784

Summary:
A triglyceride (TG, triacylglycerol, TAG, or triacylglyceride) is an ester derived from glycerol and three fatty acids. Triglycerides are the main constituents of body fat in humans and other animals, as well as vegetable fat. They are also present in the blood to enable the bidirectional transference of adipose fat and blood glucose from the liver, and are a major component of human skin oils (Wikipedia). De novo biosynthesis of triglycerides is also known as the phosphatidic acid pathway, and it is mainly associated with the liver and adipose tissue. All membrane-localized enzymes are coloured dark green in the image. First, dihydroxyacetone phosphate (or glycerone phosphate) from glycolysis is used by the cytosolic enzyme glycerol-3-phosphate dehydrogenase [NAD(+)] to synthesize sn-glycerol 3-phosphate. Second, the mitochondrial outer membrane enzyme glycerol-3-phosphate acyltransferase esterifies an acyl-group to the sn-1 position of sn-glycerol 3-phosphate to form 1-acyl-sn-glycerol 3-phosphate (lysophosphatidic acid or LPA). The next three steps are localized to the endoplasmic reticulum membrane. The enzyme 1-acyl-sn-glycerol-3-phosphate acyltransferase converts LPA into phosphatidic acid (1,2-diacyl-sn-glycerol 3-phosphate) by esterifying an acyl-group to the sn-2 position of the glycerol backbone. Next, magnesium-dependent phosphatidate phosphatase catalyzes the conversion of phosphatidic acid into diacylglycerol. Last, the enzyme diacylglycerol O-acyltransferase synthesizes triacylglycerol from diacylglycerol and a fatty acyl-CoA.

Steps:
1. NADH + Dihydroxyacetone phosphate + Hydrogen Ion => NAD + Glycerol 3-phosphate; enzyme: Glycerol-3-phosphate dehydrogenase [NAD(+)], cytoplasmic (Gpd1)
2. Tetradecanoyl-CoA + Glycerol 3-phosphate => Coenzyme A + LPA(14:0/0:0); enzyme: Glycerol-3-phosphate acyltransferase 1, mitochondrial (Gpam)
3. Transport: LPA(14:0/0:0) [Mitochondrial Outer Membrane] => LPA(14:0/0:0) [Endoplasmic Reticulum Membrane]
4. alpha-Linolenoyl-CoA + LPA(14:0/0:0) => Coenzyme A + PA(14:0/18:3(9Z,12Z,15Z)); enzyme: 1-acyl-sn-glycerol-3-phosphate acyltransferase beta (Agpat2)
5. Water + PA(14:0/18:3(9Z,12Z,15Z)) => DG(14:0/18:3(9Z,12Z,15Z)/0:0) + Phosphate; enzyme: Phosphatidate phosphatase LPIN1 (Lpin1)
6. DG(14:0/18:3(9Z,12Z,15Z)/0:0) + Eicosatetraenoyl-CoA => Coenzyme A + TG(14:0/18:3(9Z,12Z,15Z)/20:4(8Z,11Z,14Z,17Z)); enzyme: Diacylglycerol O-acyltransferase 1 (Dgat1)

Linked pathways:
Glycolysis via Dihydroxyacetone phosphate

Proteins:
Diacylglycerol O-acyltransferase 1 (Dgat1, Q9Z2A7); Glycerol-3-phosphate acyltransferase 1, mitochondrial (Gpam, Q61586); Phosphatidate phosphatase LPIN1 (Lpin1, Q91ZP3); 1-acyl-sn-glycerol-3-phosphate acyltransferase beta (Agpat2, Q8K3K7); Glycerol-3-phosphate dehydrogenase [NAD(+)], cytoplasmic (Gpd1, P13707)

Metabolites:
Coenzyme A; DG(14:0/18:3(9Z,12Z,15Z)/0:0); Dihydroxyacetone phosphate; Eicosatetraenoyl-CoA; Glycerol 3-phosphate; Hydrogen Ion; LPA(14:0/0:0); NAD; NADH; PA(14:0/18:3(9Z,12Z,15Z)); Phosphate; TG(14:0/18:3(9Z,12Z,15Z)/20:4(8Z,11Z,14Z,17Z)); Tetradecanoyl-CoA; Water; alpha-Linolenoyl-CoA

References:
PMID 8944226, PMID 3027100, PMID 3755721, PMID 3015943, PMID 11792863, PMID 11138012, PMID 16141072

Pathway: De Novo Triacylglycerol Biosynthesis TG(14:0/18:3(9Z,12Z,15Z)/20:4(8Z,11Z,14Z,17Z)) (SMP0064154, PW065164)